Purine metabolism in Bacillus amyloliquefaciens Y2
Subsystem of Path2Models BMID000000142839, a genome-scale metabolic model of Bacillus amyloliquefaciens Y2. It holds 78 reactions and 65 genes.
The model assigns no subsystems; reactions are grouped by the KEGG pathway of their KEGG reaction, so a group may be only a fragment of its pathway. Arrows are two-way because the pipeline did not curate directions.

1. ATP:pyruvate 2-O-phosphotransferase, EC 2.7.1.40
   pyruvate + ATP <-> H(+) + ADP + phosphoenolpyruvate  (intracellular)
   Genes: MUS_3198 or MUS_2522 or MUS_0855 or MUS_2077 or MUS_3851

2. GTP:pyruvate 2-O-phosphotransferase, EC 2.7.1.40
   H(+) + pyruvate + GTP <-> H(+) + GDP(2-) + phosphoenolpyruvate  (intracellular)
   Genes: MUS_3198 or MUS_2522

3. 2'-Deoxyguanosine 5'-diphosphate:oxidized-thioredoxin 2'-oxidoreductase, EC 1.17.4.1
   thioredoxin + GDP(2-) <-> thioredoxin disulfide + H2O + dGDP  (intracellular)
   Genes: MUS_1909 or MUS_1910 or MUS_2042 or MUS_2044

4. ATP:dGMP phosphotransferase, EC 2.7.4.12, 2.7.4.8
   dGDP + ADP <-> ATP + dGMP(2-)  (intracellular)
   Genes: MUS_1719

5. 2'-Deoxyguanosine 5'-monophosphate phosphohydrolase, EC 3.1.3.2, 3.1.3.31, 3.1.3.5, 3.1.3.6, 3.6.1.11
   H2O + dGMP(2-) <-> 2'-deoxyguanosine + phosphate  (intracellular)
   Genes: MUS_0956 or MUS_0018

6. Deoxyguanosine:orthophosphate ribosyltransferase, EC 2.4.2.1, 2.4.2.4
   guanine + 2-deoxy-alpha-D-ribose 1-phosphate(2-) <-> 2'-deoxyguanosine + phosphate  (intracellular)
   Genes: MUS_2597

7. ATP:deoxyguanosine 5'-phosphotransferase, EC 2.7.1.113, 2.7.1.74
   H(+) + dGMP(2-) + ADP <-> ATP + 2'-deoxyguanosine  (intracellular)
   Genes: MUS_0019 or MUS_0018 or MUS_0956

8. 2'-Deoxyguanosine 5'-triphosphate diphosphohydrolase, EC 3.5.4.25, 3.6.1.-, 3.6.1.19, 3.6.1.23, 3.6.1.55, 3.6.1.56
   H2O + dGTP(3-) <-> H(+) + diphosphate(3-) + dGMP(2-)  (intracellular)
   Genes: MUS_3109

9. 5-phosphoribosylamine:diphosphate phospho-alpha-D-ribosyltransferase (glutamate-amidating), EC 2.4.2.14
   H2O + L-glutamine zwitterion + 5-phosphoribosyl diphosphate <-> diphosphate(3-) + 5-phosphonato-D-ribosylaminium(1-) + L-glutamate  (intracellular)
   Genes: MUS_0665

10. Xanthosine-5'-phosphate:L-glutamine amido-ligase (AMP-forming), EC 6.3.4.1, 6.3.5.2
   H2O + 5'-xanthylate(2-) + ATP + L-glutamine zwitterion <-> 2 H(+) + diphosphate(3-) + GMP(3-) + AMP + L-glutamate  (intracellular)
   Genes: MUS_0644

11. 5'-Phosphoribosylformylglycinamide:L-glutamine amido-ligase (ADP-forming), EC 6.3.5.3
   H2O + ATP + L-glutamine zwitterion + N(2)-formyl-N(1)-(5-phospho-D-ribosyl)glycinamide(2-) <-> H(+) + 2-(Formamido)-N1-(5-prime-phosphoribosyl)acetamidine + ADP + L-glutamate + phosphate  (intracellular)
   Genes: MUS_0662 or MUS_0663 or MUS_0664

12. 2-(Formamido)-N1-(5-phosphoribosyl)acetamidine cyclo-ligase (ADP-forming), EC 6.3.3.1
   H(+) + ATP + 2-(Formamido)-N1-(5-prime-phosphoribosyl)acetamidine <-> H(+) + 5-amino-1-(5-phosphonato-D-ribosyl)imidazol-3-ium + ADP + phosphate  (intracellular)
   Genes: MUS_0666

13. 5-amino-1-(5-phospho-D-ribosyl)imidazole:carbon-dioxide ligase (ADP-forming), EC 6.3.4.18
   2 H(+) + 5-carboxylatoamino-1-(5-O-phosphonato-D-ribosyl)imidazole(3-) + ADP + phosphate <-> ATP + 5-amino-1-(5-phosphonato-D-ribosyl)imidazol-3-ium + bicarbonate  (intracellular)
   Genes: MUS_0659

14. inosine-5'-phosphate:NADP+ oxidoreductase (aminating), EC 1.6.6.8, 1.7.1.7
   2 H(+) + GMP(3-) + NADPH <-> IMP(2-) + NH4(+) + NADP(+)  (intracellular)
   Genes: MUS_3507

15. IMP:L-aspartate ligase (GDP-forming), EC 6.3.4.4
   H(+) + IMP(2-) + L-aspartate(1-) + GTP <-> 2 H(+) + GDP(2-) + N(6)-(1,2-dicarboxylatoethyl)-AMP(4-) + phosphate  (intracellular)
   Genes: MUS_4435

16. N6-(1,2-dicarboxyethyl)AMP AMP-lyase (fumarate-forming), EC 4.3.2.2
   AMP + fumarate(2-) <-> N(6)-(1,2-dicarboxylatoethyl)-AMP(4-)  (intracellular)
   Genes: MUS_0660

17. ATP:GMP phosphotransferase, EC 2.7.4.8
   H(+) + GMP(3-) + ATP <-> GDP(2-) + ADP  (intracellular)
   Genes: MUS_1719

18. polyribonucleotide:phosphate guanylyltransferase, EC 2.7.7.8
   A 3'-phosphopolynucleotide + phosphate <-> GDP(2-) + A 3'-phosphopolynucleotide  (intracellular)
   Genes: MUS_1823

19. polyribonucleotide:phosphate adenylyltransferase, EC 2.7.7.8
   A 3'-phosphopolynucleotide + phosphate <-> A 3'-phosphopolynucleotide + ADP  (intracellular)
   Genes: MUS_1823

20. ATP:polynucleotide adenylyltransferase, EC 2.7.7.19, 2.7.7.48, 2.7.7.6
   ATP + A 3'-phosphopolynucleotide <-> diphosphate(3-) + A 3'-phosphopolynucleotide  (intracellular)
   Genes: MUS_0118 or MUS_0119 or MUS_0148 or MUS_1720 or MUS_4091

21. GTP:RNA guanylyltransferase (DNA-directed), EC 2.7.7.48, 2.7.7.6
   A 3'-phosphopolynucleotide + GTP <-> diphosphate(3-) + A 3'-phosphopolynucleotide  (intracellular)
   Genes: MUS_0118 or MUS_0119 or MUS_0148 or MUS_1720 or MUS_4091

22. Deoxyadenosine 5'-triphosphate:DNA deoxynucleotidyltransferase (DNA-directed), EC 2.7.7.7
   diphosphate(3-) + DNA <-> dATP + DNA  (intracellular)
   Genes: MUS_0003 or MUS_0024 or MUS_0037 or MUS_1813 or MUS_2022 or MUS_2851 or MUS_3184 or MUS_3204

23. ATP:dADP phosphotransferase, EC 2.7.4.6
   ATP + dADP <-> dATP + ADP  (intracellular)
   Genes: MUS_2522 or MUS_3198

24. dATP:pyruvate 2-O-phosphotransferase, EC 2.7.1.40
   pyruvate + dATP <-> H(+) + dADP + phosphoenolpyruvate  (intracellular)
   Genes: MUS_3198 or MUS_2522

25. 2'-Deoxyadenosine 5'-diphosphate:oxidized-thioredoxin 2'-oxidoreductase, EC 1.17.4.1
   thioredoxin + ADP <-> thioredoxin disulfide + H2O + dADP  (intracellular)
   Genes: MUS_1909 or MUS_1910 or MUS_2042 or MUS_2044

26. dGTP:pyruvate 2-O-phosphotransferase, EC 2.7.1.40
   pyruvate + dGTP(3-) <-> H(+) + dGDP + phosphoenolpyruvate  (intracellular)
   Genes: MUS_3198 or MUS_2522

27. ATP:dGDP phosphotransferase, EC 2.7.4.6
   H(+) + ATP + dGDP <-> dGTP(3-) + ADP  (intracellular)
   Genes: MUS_2522 or MUS_3198

28. Deoxyguanosine 5'-triphosphate:DNA deoxynucleotidyltransferase (DNA-directed), EC 2.7.7.7
   diphosphate(3-) + DNA <-> dGTP(3-) + DNA  (intracellular)
   Genes: MUS_0003 or MUS_0024 or MUS_0037 or MUS_1813 or MUS_2022 or MUS_2851 or MUS_3184 or MUS_3204

29. AMP:diphosphate phospho-D-ribosyltransferase, EC 2.4.2.7, 2.4.2.8
   adenine + 5-phosphoribosyl diphosphate <-> diphosphate(3-) + AMP  (intracellular)
   Genes: MUS_3024

30. Xanthosine-5'-phosphate:ammonia ligase (AMP-forming), EC 6.3.4.1, 6.3.5.2
   2 H(+) + diphosphate(3-) + GMP(3-) + AMP <-> NH4(+) + 5'-xanthylate(2-) + ATP  (intracellular)
   Genes: MUS_0644

31. allantoate amidinohydrolase (decarboxylating), EC 3.5.3.9
   2 H(+) + H2O + allantoate <-> CO(2) + NH4(+) + (S)-2-ureidoglycine  (intracellular)
   Genes: MUS_3547

32. Urea amidohydrolase, EC 3.5.1.5
   2 H(+) + urea + H2O <-> CO(2) + 2 NH4(+)  (intracellular)
   Genes: MUS_4030 or MUS_4031 or MUS_4032

33. Adenine aminohydrolase, EC 3.5.4.2
   H(+) + adenine + H2O <-> NH4(+) + hypoxanthine  (intracellular)
   Genes: MUS_0671 or MUS_1537

34. Deoxyinosine:orthophosphate ribosyltransferase, EC 2.4.2.1, 2.4.2.4
   hypoxanthine + 2-deoxy-alpha-D-ribose 1-phosphate(2-) <-> phosphate + 2'-deoxyinosine  (intracellular)
   Genes: MUS_2597

35. IMP:diphosphate phospho-D-ribosyltransferase, EC 2.4.2.8
   hypoxanthine + 5-phosphoribosyl diphosphate <-> diphosphate(3-) + IMP(2-)  (intracellular)
   Genes: MUS_0075

36. Inosine 5'-monophosphate phosphohydrolase, EC 3.1.3.1, 3.1.3.31, 3.1.3.5
   inosine + phosphate <-> IMP(2-) + H2O  (intracellular)
   Genes: MUS_0956

37. IMP:NAD+ oxidoreductase, EC 1.1.1.205
   H(+) + NADH(2-) + 5'-xanthylate(2-) <-> IMP(2-) + H2O + NAD(+)  (intracellular)
   Genes: MUS_0011

38. Inosine 5'-triphosphate pyrophosphohydrolase, EC 3.6.1.-, 3.6.1.19, 3.6.1.8
   H2O + ITP(3-) <-> H(+) + diphosphate(3-) + IMP(2-)  (intracellular)
   Genes: MUS_3109

39. IMP 1,2-hydrolase (decyclizing), EC 2.1.2.3, 3.5.4.10
   IMP(2-) + H2O <-> 5-formamido-1-(5-phospho-D-ribosyl)imidazole-4-carboxamide(2-)  (intracellular)
   Genes: MUS_0668

40. 10-Formyltetrahydrofolate:5'-phosphoribosyl-5-amino-4-imidazolecarboxamide formyltransferase, EC 2.1.2.3
   10-formyltetrahydrofolate(2-) + 5-amino-1-(5-phospho-D-ribosyl)imidazole-4-carboxamide(2-) <-> 5-formamido-1-(5-phospho-D-ribosyl)imidazole-4-carboxamide(2-) + (6S)-5,6,7,8-tetrahydrofolate  (intracellular)
   Genes: MUS_0668 or MUS_0227 or MUS_0667

41. 5-formaminoimidazole-4-carboxamide-1-beta-D-ribofuranosyl 5'-monophosphate synthetase, EC 6.3.4.-
   ATP + 5-amino-1-(5-phospho-D-ribosyl)imidazole-4-carboxamide(2-) + formate <-> 5-formamido-1-(5-phospho-D-ribosyl)imidazole-4-carboxamide(2-) + ADP + phosphate  (intracellular)
   Genes: MUS_0668

42. 10-Formyltetrahydrofolate:5'-phosphoribosylglycinamide formyltransferase, EC 2.1.2.2
   H(+) + N(2)-formyl-N(1)-(5-phospho-D-ribosyl)glycinamide(2-) + (6S)-5,6,7,8-tetrahydrofolate <-> 10-formyltetrahydrofolate(2-) + N(1)-(5-phospho-D-ribosyl)glycinamide(1-)  (intracellular)
   Genes: MUS_0227 or MUS_0667 or MUS_0668

43. 5-Phospho-D-ribosylamine:glycine ligase (ADP-forming), EC 6.3.4.13
   H(+) + N(1)-(5-phospho-D-ribosyl)glycinamide(1-) + ADP + phosphate <-> glycine + ATP + 5-phosphonato-D-ribosylaminium(1-)  (intracellular)
   Genes: MUS_0669

44. 5'-Inosinate phosphoribohydrolase, EC 3.2.2.12
   hypoxanthine + D-ribose 5-phosphate <-> IMP(2-) + H2O  (intracellular)
   Genes: MUS_0075

45. XMP:pyrophosphate phosphoribosyltransferase, EC 2.4.2.22, 2.4.2.8
   9H-xanthine + 5-phosphoribosyl diphosphate <-> diphosphate(3-) + 5'-xanthylate(2-)  (intracellular)
   Genes: MUS_0075 or MUS_2457

46. GMP:diphosphate 5-phospho-alpha-D-ribosyltransferase, EC 2.4.2.22, 2.4.2.7, 2.4.2.8
   guanine + 5-phosphoribosyl diphosphate <-> diphosphate(3-) + GMP(3-)  (intracellular)
   Genes: MUS_0075 or MUS_2457 or MUS_3024

47. Guanosine 5'-monophosphate phosphohydrolase, EC 3.1.3.1, 3.1.3.2, 3.1.3.25, 3.1.3.31, 3.1.3.5, 3.1.3.6, 3.6.1.11
   guanosine + phosphate <-> GMP(3-) + H2O  (intracellular)
   Genes: MUS_0956

48. GTP diphosphohydrolase (diphosphate-forming), EC 3.5.4.25, 3.6.1.19, 3.6.1.55, 3.6.1.8, 3.6.1.9
   H2O + GTP <-> H(+) + diphosphate(3-) + GMP(3-)  (intracellular)
   Genes: MUS_3109

49. ATP:sulfate adenylyltransferase, EC 2.7.7.4
   H(+) + ATP + sulfate <-> diphosphate(3-) + adenosine 5'-phosphosulfate  (intracellular)
   Genes: MUS_1709

50. ATP:adenylylsulfate 3'-phosphotransferase, EC 2.7.1.25
   H(+) + 3'-phosphoadenosine-5'-phosphosulfate + ADP <-> adenosine 5'-phosphosulfate + ATP  (intracellular)
   Genes: MUS_1710

51. XTP pyrophosphohydrolase, EC 3.6.1.-, 3.6.1.19
   H(+) + diphosphate(3-) + 5'-xanthylate(2-) <-> XTP(3-) + H2O  (intracellular)
   Genes: MUS_3109

52. 2'-Deoxyinosine-5'-triphosphate pyrophosphohydrolase, EC 3.6.1.-, 3.6.1.19
   dITP + H2O <-> H(+) + diphosphate(3-) + dIMP  (intracellular)
   Genes: MUS_3109

53. 1-(5'-Phosphoribosyl)-5-amino-4-imidazolecarboxamide:pyrophosphate phosphoribosyltransferase, EC 2.4.2.7
   5-phosphoribosyl diphosphate + 5-amino-4-imidazolecarboxyamide <-> diphosphate(3-) + 5-amino-1-(5-phospho-D-ribosyl)imidazole-4-carboxamide(2-)  (intracellular)
   Genes: MUS_3024

54. 1-(5'-Phosphoribosyl)-5-amino-4-(N-succinocarboxamide)-imidazole AMP-lyase, EC 4.3.2.2
   (2S)-2-[5-amino-1-(5-O-phosphonato-beta-D-ribosyl)imidazole-4-carboxamido]succinate <-> 5-amino-1-(5-phospho-D-ribosyl)imidazole-4-carboxamide(2-) + fumarate(2-)  (intracellular)
   Genes: MUS_0660

55. Xanthosine 5'-phosphate phosphohydrolase, EC 3.1.3.5
   H2O + 5'-xanthylate(2-) <-> xanthosine + phosphate  (intracellular)
   Genes: MUS_0956

56. Xanthosine:orthophosphate ribosyltransferase, EC 2.4.2.-, 2.4.2.1
   9H-xanthine + alpha-D-ribose 1-phosphate(2-) <-> xanthosine + phosphate  (intracellular)
   Genes: MUS_2597

57. inosine:phosphate alpha-D-ribosyltransferase, EC 2.4.2.1, 2.4.2.15, 2.4.2.44
   hypoxanthine + alpha-D-ribose 1-phosphate(2-) <-> inosine + phosphate  (intracellular)
   Genes: MUS_2597

58. ATP:GDP phosphotransferase, EC 2.7.4.6, 2.7.4.8
   H(+) + GTP + ADP <-> ATP + GDP(2-)  (intracellular)
   Genes: MUS_2522 or MUS_3198

59. ATP:D-ribose-5-phosphate diphosphotransferase, EC 2.7.6.1
   H(+) + AMP + 5-phosphoribosyl diphosphate <-> ATP + D-ribose 5-phosphate  (intracellular)
   Genes: MUS_0057

60. D-Ribose 1,5-phosphomutase, EC 5.4.2.2, 5.4.2.7
   alpha-D-ribose 1-phosphate(2-) <-> D-ribose 5-phosphate  (intracellular)
   Genes: MUS_2598 or MUS_0969

61. ADP-ribose ribophosphohydrolase, EC 3.6.1.-, 3.6.1.13, 3.6.1.21, 3.6.1.53
   H2O + ADP-D-ribose <-> 2 H(+) + AMP + D-ribose 5-phosphate  (intracellular)
   Genes: MUS_2611

62. 1-(5-Phosphoribosyl)-5-amino-4-carboxyimidazole:L-aspartate ligase (ADP-forming), EC 6.3.2.6
   H(+) + (2S)-2-[5-amino-1-(5-O-phosphonato-beta-D-ribosyl)imidazole-4-carboxamido]succinate + ADP + phosphate <-> ATP + L-aspartate(1-) + 5-amino-1-(5-phosphonato-D-ribosyl)imidazole-4-carboxylate  (intracellular)
   Genes: MUS_0661

63. 5-carboxyamino-1-(5-phospho-D-ribosyl)imidazole carboxymutase, EC 5.4.99.18
   5-amino-1-(5-phosphonato-D-ribosyl)imidazole-4-carboxylate <-> 5-carboxylatoamino-1-(5-O-phosphonato-D-ribosyl)imidazole(3-)  (intracellular)
   Genes: MUS_0658

64. ATP:ADP phosphatransferase, EC 2.4.2.12, 2.7.4.6, 3.6.4.10
   ATP + ADP <-> ATP + ADP  (intracellular)
   Genes: MUS_2522 or MUS_3198

65. 2'-Deoxyadenosine 5'-monophosphate phosphohydrolase, EC 3.1.3.5
   H2O + dAMP <-> 2'-deoxyadenosine + phosphate  (intracellular)
   Genes: MUS_0956 or MUS_0018

66. ATP:deoxyadenosine 5'-phosphotransferase, EC 2.7.1.74, 2.7.1.76
   H(+) + dAMP + ADP <-> ATP + 2'-deoxyadenosine  (intracellular)
   Genes: MUS_0018 or MUS_0956

67. Deoxyadenosine:orthophosphate ribosyltransferase, EC 2.4.2.1, 2.4.2.4
   adenine + 2-deoxy-alpha-D-ribose 1-phosphate(2-) <-> 2'-deoxyadenosine + phosphate  (intracellular)
   Genes: MUS_2597

68. ATP:IDP phosphotransferase, EC 2.7.4.6
   H(+) + ATP + IDP <-> ITP(3-) + ADP  (intracellular)
   Genes: MUS_2522

69. Allantoin amidohydrolase, EC 3.5.2.5
   H2O + Allantoin <-> H(+) + allantoate  (intracellular)
   Genes: MUS_3539

70. ATP:GTP 3'-diphosphotransferase, EC 2.7.6.5
   H(+) + AMP + guanosine 3'-diphosphate 5'-triphosphate <-> ATP + GTP  (intracellular)
   Genes: MUS_1205 or MUS_3023

71. 2',3'-Cyclic GMP 3'-nucleotidohydrolase, EC 3.1.4.16
   H2O + 2',3'-cyclic GMP <-> H(+) + 3'-GMP  (intracellular)
   Genes: MUS_0799

72. 2',3'-Cyclic AMP 3'-nucleotidohydrolase, EC 3.1.4.16
   H2O + 2',3'-cyclic AMP <-> H(+) + 3'-AMP  (intracellular)
   Genes: MUS_0799

73. ATP:dIDP phosphotransferase, EC 2.7.4.6
   dIDP + ATP <-> dITP + ADP  (intracellular)
   Genes: MUS_2522

74. ATP:adenosine 5'-phosphotransferase, EC 2.7.1.20, 2.7.1.74
   H(+) + AMP + ADP <-> adenosine + ATP  (intracellular)
   Genes: MUS_0018 or MUS_0956

75. Adenosine 5'-monophosphate phosphohydrolase, EC 3.1.3.1, 3.1.3.2, 3.1.3.31, 3.1.3.5, 3.1.3.6, 3.6.1.11, 3.6.1.5, 3.6.1.9
   adenosine + phosphate <-> AMP + H2O  (intracellular)
   Genes: MUS_0956 or MUS_0018

76. Adenosine:phosphate alpha-D-ribosyltransferase, EC 2.4.2.1, 2.4.2.28
   adenosine + phosphate <-> adenine + alpha-D-ribose 1-phosphate(2-)  (intracellular)
   Genes: MUS_2597

77. Adenosine ribohydrolase, EC 3.2.2.1, 3.2.2.7, 3.2.2.8
   H2O + adenosine <-> adenine + beta-D-ribose  (intracellular)
   Genes: MUS_2597

78. guanosine:phosphate alpha-D-ribosyltransferase, EC 2.4.2.1, 2.4.2.15
   guanine + alpha-D-ribose 1-phosphate(2-) <-> guanosine + phosphate  (intracellular)
   Genes: MUS_2597

Genes: MUS_3198, MUS_2522, MUS_0855, MUS_2077, MUS_3851, MUS_0057, MUS_2598, MUS_0969, MUS_1909, MUS_1910, MUS_2042, MUS_2044, MUS_3547, MUS_0665, MUS_0669, MUS_0227, MUS_0667, MUS_0668, MUS_0666, MUS_0660, MUS_0661, MUS_1823, MUS_0118, MUS_0119, MUS_0148, MUS_1720, MUS_4091, MUS_0003, MUS_0024, MUS_0037, MUS_1813, MUS_2022, MUS_2851, MUS_3184, MUS_3204, MUS_4435, MUS_0956, MUS_0018, MUS_3024, MUS_2597, MUS_0671, MUS_1537, MUS_3507, MUS_0011, MUS_0644, MUS_0075, MUS_2457, MUS_1719, MUS_3539, MUS_4030, MUS_4031, MUS_4032, MUS_1205, MUS_3023, MUS_1709, MUS_1710, MUS_0662, MUS_0663, MUS_0664, MUS_3109, MUS_0799, MUS_0019, MUS_2611, MUS_0659, MUS_0658